One subsystem of KBase model GCF_001046955.1, a genome-scale metabolic model of Marinovum algicola DG 898: 22 reactions and 58 genes.
The model file names no subsystems; reactions are grouped by the subsystem or pathway that their identifiers have in BiGG, VMH, KEGG or MetaCyc, so a group may be only a fragment of its pathway.

1. ATP:oxaloacetate carboxy-lyase (transphosphorylating;phosphoenolpyruvate-forming), EC 4.1.1.49
   ATP + Oxaloacetate => ADP + CO2 + Phosphoenolpyruvate  (cytosol)
   Genes: MALG_RS14340

2. ATP:pyruvate 2-O-phosphotransferase, EC 2.7.1.40
   ATP + Pyruvate <=> ADP + Phosphoenolpyruvate + H+  (cytosol)
   Genes: MALG_RS01720

3. 2-phospho-D-glycerate hydro-lyase (phosphoenolpyruvate-forming), EC 4.2.1.11
   2-Phospho-D-glycerate <=> H2O + Phosphoenolpyruvate  (cytosol)
   Genes: MALG_RS10110

4. (S)-Lactate:NAD+ oxidoreductase, EC 1.1.1.27
   NAD + L-Lactate <=> NADH + Pyruvate + H+  (cytosol)
   Genes: MALG_RS12800 and MALG_RS19465 and MALG_RS06335

5. pyruvate:thiamin diphosphate acetaldehydetransferase (decarboxylating), EC 1.2.4.1, 2.2.1.6, 4.1.1.1
   Pyruvate + TPP + H+ => CO2 + 2-Hydroxyethyl-ThPP  (cytosol)
   Genes: (MALG_RS09960 and MALG_RS09955) or MALG_RS04955 or (MALG_RS21235 and MALG_RS10240 and MALG_RS10250 and MALG_RS21230)

6. 2-(alpha-Hydroxyethyl)thiamine diphosphate:lipoamide, EC 1.2.4.1
   Lipoamide + 2-Hydroxyethyl-ThPP <=> TPP + S-Acetyldihydrolipoamide  (cytosol)
   Genes: MALG_RS04955 or (MALG_RS21235 and MALG_RS10240 and MALG_RS10250 and MALG_RS21230)

7. acetyl-CoA:enzyme N6-(dihydrolipoyl)lysine S-acetyltransferase, EC 2.3.1.12
   Acetyl-CoA + Dihydrolipoamide <=> CoA + S-Acetyldihydrolipoamide  (cytosol)
   Genes: (MALG_RS04960 and MALG_RS10260 and MALG_RS21240 and MALG_RS21250) or MALG_RS16505

8. glycogen synthase (ADPGlc), EC 2.4.1.21
   ADPglucose + glycogen(n-1) <=> ADP + Glycogen  (cytosol)
   Genes: MALG_RS09670

9. 2-Phospho-D-glycerate 2,3-phosphomutase, EC 5.4.2.1, 5.4.2.11, 5.4.2.12
   2-Phospho-D-glycerate <=> 3-Phosphoglycerate  (cytosol)
   Genes: MALG_RS16300

10. ATP:3-phospho-D-glycerate 1-phosphotransferase, EC 2.7.2.3
   ATP + 3-Phosphoglycerate <=> ADP + 1,3-Bisphospho-D-glycerate  (cytosol)
   Genes: MALG_RS10165

11. D-Glyceraldehyde-3-phosphate:NAD+ oxidoreductase(phosphorylating), EC 1.2.1.12, 1.2.1.59
   NAD + Phosphate + Glyceraldehyde3-phosphate <=> NADH + H+ + 1,3-Bisphospho-D-glycerate  (cytosol)
   Genes: MALG_RS11080 and MALG_RS09540 and MALG_RS13595 and MALG_RS09515

12. 3-Phospho-D-glyceroyl phosphate phosphohydrolase, EC 3.6.1.7
   H2O + 1,3-Bisphospho-D-glycerate => Phosphate + H+ + 3-Phosphoglycerate  (cytosol)
   Genes: MALG_RS04065

13. D-Glyceraldehyde-3-phosphate:NADP+ oxidoreductase(phosphorylating), EC 1.2.1.13, 1.2.1.59
   NADPH + H+ + 1,3-Bisphospho-D-glycerate => NADP + Phosphate + Glyceraldehyde3-phosphate  (cytosol)
   Genes: MALG_RS09515 and MALG_RS09540

14. D-glyceraldehyde-3-phosphate aldose-ketose-isomerase, EC 5.3.1.1
   Glyceraldehyde3-phosphate <=> Glycerone-phosphate  (cytosol)
   Genes: MALG_RS09840 and MALG_RS22095

15. Ethanol:NAD+ oxidoreductase, EC 1.1.1.1, 1.1.1.71
   NAD + Ethanol <=> NADH + H+ + Acetaldehyde  (cytosol)
   Genes: MALG_RS21580 and MALG_RS11005 and MALG_RS12280 and MALG_RS02995

16. Acetaldehyde:NAD+ oxidoreductase, EC 1.2.1.3, 1.2.1.5
   H2O + NAD + Acetaldehyde => NADH + Acetate + 2 H+  (cytosol)
   Genes: MALG_RS05620 and MALG_RS03760 and MALG_RS00310 and MALG_RS23460 and MALG_RS18675 and MALG_RS21585 and MALG_RS23630 and MALG_RS23940 and MALG_RS01895 and MALG_RS04655 and MALG_RS03700 and MALG_RS16830 and MALG_RS16940 and MALG_RS09745

17. Acetate:CoA ligase (AMP-forming), EC 6.2.1.1
   ATP + CoA + Acetate <=> PPi + AMP + Acetyl-CoA + H+  (cytosol)
   Genes: MALG_RS12410 and MALG_RS09370 and MALG_RS03310 and MALG_RS05760 and MALG_RS18370 and MALG_RS23915

18. alpha-D-Glucose 1-phosphate 1,6-phosphomutase, EC 5.4.2.2, 5.4.2.5
   Glucose-1-phosphate <=> D-glucose-6-phosphate  (cytosol)
   Genes: MALG_RS09685

19. alpha-D-Glucose 6-phosphate ketol-isomerase, EC 5.1.3.15, 5.3.1.9
   D-glucose-6-phosphate <=> beta-D-Glucose 6-phosphate  (cytosol)
   Genes: MALG_RS10130

20. beta-D-Glucose 6-phosphate ketol-isomerase, EC 5.3.1.9
   beta-D-Glucose 6-phosphate <=> D-fructose-6-phosphate  (cytosol)
   Genes: MALG_RS10130

21. ATP:beta-D-glucose 6-phosphotransferase, EC 2.7.1.1, 2.7.1.2
   ATP + beta-D-Glucose <=> ADP + H+ + beta-D-Glucose 6-phosphate  (cytosol)
   Genes: MALG_RS08790 and MALG_RS00025

22. D-glucose 1-epimerase, EC 5.1.3.3
   D-Glucose <=> beta-D-Glucose  (cytosol)
   Genes: MALG_RS21880 and MALG_RS12485

Genes: MALG_RS14340, MALG_RS04955, MALG_RS21235, MALG_RS10240, MALG_RS10250, MALG_RS21230, MALG_RS01720, MALG_RS11080, MALG_RS09540, MALG_RS13595, MALG_RS09515, MALG_RS05620, MALG_RS03760, MALG_RS00310, MALG_RS23460, MALG_RS18675, MALG_RS21585, MALG_RS23630, MALG_RS23940, MALG_RS01895, MALG_RS04655, MALG_RS03700, MALG_RS16830, MALG_RS16940, MALG_RS09745, MALG_RS10130, MALG_RS12800, MALG_RS19465, MALG_RS06335, MALG_RS09840, MALG_RS22095, MALG_RS09670, MALG_RS04960, MALG_RS10260, MALG_RS21240, MALG_RS21250, MALG_RS16505, MALG_RS08790, MALG_RS00025, MALG_RS10165, MALG_RS16300, MALG_RS04065, MALG_RS21580, MALG_RS11005, MALG_RS12280, MALG_RS02995, MALG_RS09960, MALG_RS09955, MALG_RS10110, MALG_RS12410, MALG_RS09370, MALG_RS03310, MALG_RS05760, MALG_RS18370, MALG_RS23915, MALG_RS09685, MALG_RS21880, MALG_RS12485

Subsystem: Glycolysis / Gluconeogenesis